SRR9275234.asm1 (Gibbons-Lab/2021_microbiome_course_data): Aromatic Compound degradation
Organism: an organism or community that the file does not name
4 reactions and 2 genes.
The model file names no subsystems; reactions are grouped by the subsystem or pathway that their identifiers have in BiGG, VMH, KEGG or MetaCyc, so a group may be only a fragment of its pathway.

reaction | equation | compartment | EC | gene rule | PMID
BCOALIG: Benzoate CoA ligase | ATP + Benzoate + Coenzyme A + 4 H+ -> AMP + Benzoyl-CoA + Diphosphate | cytosol | 6.2.1.25 | k141_635_1 | -
SUCBZT1: Succinyl:benzoate CoA transferase | Benzoate + 4 H+ + Succinyl-CoA <-> Benzoyl-CoA + Succinate | cytosol | - | k141_81_15 | -
SUCBZT2: Succinyl:4-hydroxybenzoate CoA transferase | 4-Hydroxybenzoate + Succinyl-CoA <-> 4 hydroxybenoyl CoA + Succinate | cytosol | - | k141_81_15 | -
BCOALIG2: 4-hydroxybenzoate--coenzyme A ligase | 4-Hydroxybenzoate + ATP + Coenzyme A -> 4 hydroxybenoyl CoA + AMP + Diphosphate | cytosol | 6.2.1.27 | k141_635_1 | -

Genes: k141_635_1, k141_81_15